Methylophilus (asaldivar93/cobra): Reactions with no subsystem (part 1 of 6)
Organism: an organism or community that the file does not name
1122 reactions and 2573 genes.

1. _5_FORMYL_THF_CYCLO_LIGASE_RXN_Meus
   ATP + 5-Formyltetrahydrofolate -> 5,10-Methenyltetrahydrofolate + ADP + Phosphate  (cytosol)
   Genes: YER183C or AT5G13050 or G-7102 or EG11158

2. _METHYLENETHFDEHYDROG_NADP_RXN_Meus
   5,10-Methylenetetrahydrofolate + NADP+ <-> 5,10-Methenyltetrahydrofolate + NADPH  (cytosol)
   Genes: G-12417 or G-161 or G-3001 or G-3106 or G-6721 or HS02138 or G-55159 or EG10328

3. _METHENYLTHFCYCLOHYDRO_RXN_Meus
   5,10-Methenyltetrahydrofolate + H2O <-> 10-Formyltetrahydrofolate + PROTON cy  (cytosol)
   Genes: G-12417 or G-161 or G-3003 or G-3106 or G-6721 or HS02138 or G-55159 or HS00858 or EG10328

4. _GART_RXN_Meus
   N1-(5-Phospho-D-ribosyl)glycinamide + 10-Formyltetrahydrofolate <-> N2-Formyl-N1-(5-phospho-D-ribosyl)glycinamide + PROTON cy + 5,6,7,8-Tetrahydrofolate  (cytosol)
   Genes: YDR408C or HS08358 or EG10799

5. _FGAMSYN_RXN_Meus
   ATP + N2-Formyl-N1-(5-phospho-D-ribosyl)glycinamide + L-Glutamine + H2O <-> PROTON cy + L-Glutamate + ADP + Phosphate + Phosphoribosylformylglycineamidine  (cytosol)
   Genes: YGR061C or HS11329 or EG10797

6. _AIRS_RXN_Meus
   ATP + Phosphoribosylformylglycineamidine <-> PROTON cy + ADP + Phosphate + 5-Aminoimidazole ribonucleotide  (cytosol)
   Genes: YGL234W or HS08358 or EG10798

7. _RXN0_742_Meus
   5-Aminoimidazole ribonucleotide + ATP + Bicarbonate -> 2 PROTON cy + 5-phosphoribosyl-5-carboxyaminoimidazole + ADP + Phosphate  (cytosol)
   Genes: EG10796

8. _RXN0_743_Meus
   5-phosphoribosyl-5-carboxyaminoimidazole -> 5-amino-1-(5-phospho-D-ribosyl)imidazole-4-carboxylate  (cytosol)
   Genes: EG10793

9. _SAICARSYN_RXN_Meus
   ATP + 5-amino-1-(5-phospho-D-ribosyl)imidazole-4-carboxylate + 1-deoxy-1-(N6-lysino)-D-fructose -> PROTON cy + ADP + Phosphate + (S)-2-[5-Amino-1-(5-phospho-D-ribosyl)imidazole-4-carboxamido]succinate  (cytosol)
   Genes: YAR015W or HS05155 or EG10791

10. _15120_RXN_Meus
   5,10-Methylenetetrahydrofolate + PROTON cy + NADH <-> 5-Methyltetrahydrofolate + NAD+  (cytosol)
   Genes: AT3G59970 or AT2G44160 or G-34525 or G-34526 or G-34527 or G-34524 or G-34521 or G-34520 or EG10585

11. _HOMOCYSMETB12_RXN_Meus
   5-Methyltetrahydrofolate + L-Homocysteine -> L-Methionine + 5,6,7,8-Tetrahydrofolate  (cytosol)
   Genes: G-80661 or G-80662 or G-80663 or G-7001 or G18NG-11090 or HS04076 or G-58242 or EG10587

12. _RXN0_1342_Meus
   (S)-S-adenosyl-L-methionine + a 7-aminomethyl-7-deazaguanine at position 34 of a tRNA containing GUN anticodon <-> an epoxyqueuosine at position 34 of a tRNA containing GUN anticodon + Adenine + L-Methionine + PROTON cy  (cytosol)
   Genes: G12WB-2964 or EG10812

13. _ADENPHOSPHOR_RXN_Meus
   Adenine + Alpha-D-Ribose 1-phosphate <-> Adenosine + Phosphate  (cytosol)
   Genes: G-44359 or EG10222 or EG12159

14. _ADENODEAMIN_RXN_Meus
   Adenosine + H2O + PROTON cy -> Inosine + Ammonia  (cytosol)
   Genes: HS02191 or EG10030

15. _INOPHOSPHOR_RXN_Meus
   Inosine + Phosphate <-> Hypoxanthine + Alpha-D-Ribose 1-phosphate  (cytosol)
   Genes: HS02151 or G85 or EG10222 or EG12159

16. _HYPOXANPRIBOSYLTRAN_RXN_Meus
   Hypoxanthine + 5-Phospho-alpha-D-ribose 1-diphosphate -> IMP + Diphosphate  (cytosol)
   Genes: HS09275 or AT1G71750 or G-12186 or YDR399W or EG20098 or EG10414

17. _IMP_DEHYDROG_RXN_Meus
   IMP + H2O + NAD+ <-> (9-D-Ribosylxanthine)-5'-phosphate + NADH + PROTON cy  (cytosol)
   Genes: IMPDH or HS02896 or HS11242 or EG10421

18. _DIHYDROFOLATEREDUCT_RXN_Meus
   7,8-Dihydrofolate + NADPH + PROTON cy -> 5,6,7,8-Tetrahydrofolate + NADP+  (cytosol)
   Genes: G-215 or G-7081 or G-15526 or HS17108 or HS09699 or G6862 or EG10326

19. _GLYOHMETRANS_RXN_Meus
   Glycine + 5,10-Methylenetetrahydrofolate + H2O <-> L-Serine + 5,6,7,8-Tetrahydrofolate  (cytosol)
   Genes: G-162 or G-3267 or G-3321 or G-6541 or YBR263W or YLR058C or AT4G37930 or HS00049 or HS01069 or EG10408

20. _SERINE__GLYOXYLATE_AMINOTRANSFERASE_RXN_Meus
   Glyoxylate + L-Serine <-> Hydroxypyruvate + Glycine  (cytosol)
   Genes: G-3301 or G-3286

21. _GCVMULTI_RXN_Meus
   Glycine + NAD+ + 5,6,7,8-Tetrahydrofolate -> Ammonia + CO2 + 5,10-Methylenetetrahydrofolate + NADH  (cytosol)
   Genes: EG10543 or EG11810 or EG10371 or EG11442 or G-9891 or G-9892 or G-9893 or G-9894 or AT2G35370 or AT2G35120 or HS06771 or HS07223 or HS00622 or HS01727 Closed in the default model.

22. _THYMIDYLATESYN_RXN_Meus
   DUMP + 5,10-Methylenetetrahydrofolate -> 7,8-Dihydrofolate + DTMP  (cytosol)
   Genes: G-15526 or G-7081 or G-11142 or G185E-7013 or HS11096 or EG11002

23. _DIHYDROFOLATESYNTH_RXN_Meus
   L-Glutamate + 4-{[(2-amino-4-oxo-3,4,7,8-tetrahydropteridin-6-yl)methyl]amino}benzoate + ATP <-> PROTON cy + 7,8-Dihydrofolate + Phosphate + ADP  (cytosol)
   Genes: AT5G41480 or HS06237 or EG10327

24. _PEPDEPHOS_RXN_Meus
   PROTON cy + Phosphoenolpyruvate + ADP -> Pyruvate + ATP  (cytosol)
   Genes: G-3769 or G-3768 or G-9182 or G-9933 or G-9971 or HS07088 or HS00906 or SYNPCC7942_0098 or EG10804 or EG10803

25. _DIHYDRODIPICSYN_RXN_Meus
   Pyruvate + L-Aspartate 4-semialdehyde -> (2S,4S)-4-hydroxy-2,3,4,5-tetrahydrodipicolinate(2-) + H2O + PROTON cy  (cytosol)
   Genes: G-4942 or G-5065 or GM-DAPA or BSU16770 or EG10205

26. _RXN_14014_Meus
   (2S,4S)-4-hydroxy-2,3,4,5-tetrahydrodipicolinate(2-) + NADH + PROTON cy -> (2S)-2,3,4,5-tetrahydropyridine-2,6-dicarboxylate + NAD+ + H2O  (cytosol)
   Genes: G-5068 or G-4943 or G185E-7022 or EG10206

27. _TETHYDPICSUCC_RXN_Meus
   H2O + (2S)-2,3,4,5-tetrahydropyridine-2,6-dicarboxylate + Succinyl-CoA -> N-Succinyl-2-L-amino-6-oxoheptanedioate + CoA  (cytosol)
   Genes: EG10207

28. _SUCCINYLDIAMINOPIMTRANS_RXN_Meus
   L-Glutamate + N-Succinyl-2-L-amino-6-oxoheptanedioate -> 2-Oxoglutarate + N-Succinyl-LL-2,6-diaminoheptanedioate  (cytosol)
   Genes: G-5001 or EG10946 or EG10066

29. _ACETYLORNTRANSAM_RXN_Meus
   L-Glutamate + N-Acetyl-L-glutamate 5-semialdehyde <-> N2-Acetyl-L-ornithine + 2-Oxoglutarate  (cytosol)
   Genes: G-292 or YOL140W or G-8985 or EG10361 or G6944 or EG10066

30. _ISOCITDEH_RXN_Meus
   (+)-threo-isocitric acid + NADP+ <-> 2-Oxoglutarate + CO2 + NADPH  (cytosol)
   Genes: EG10489 or G-9207 or G-12551 or AT1G65930 or G-10013 or G185E-7615 or HP0027 or YLR174W or HS06502 or HS00021

31. _HISTAMINOTRANS_RXN_Meus
   3-(Imidazol-4-yl)-2-oxopropyl phosphate + L-Glutamate <-> L-Histidinol phosphate + 2-Oxoglutarate  (cytosol)
   Genes: G-212 or G-276 or EG10446

32. _BRANCHED_CHAINAMINOTRANSFERILEU_RXN_Meus
   L-Glutamate + (S)-3-Methyl-2-oxopentanoate <-> L-Isoleucine + 2-Oxoglutarate  (cytosol)
   Genes: G-9096 or YHR208W or G-9241 or G-9245 or EG10497

33. _BRANCHED_CHAINAMINOTRANSFERLEU_RXN_Meus
   L-Leucine + 2-Oxoglutarate <-> L-Glutamate + 4-Methyl-2-oxopentanoate  (cytosol)
   Genes: G-9096 or YHR208W or G-9241 or EG11040 or EG10497

34. _2KETO_4METHYL_PENTANOATE_DEHYDROG_RXN_Meus
   4-Methyl-2-oxopentanoate + CoA + NAD+ <-> Isovaleryl-CoA + CO2 + NADH  (cytosol)
   Genes: HS11696 or HS11695 or HS11697 or G-9089 or G-9088 or G-9091 or G-9092 or HS01727

35. _RXN0_2301_Meus
   Isovaleryl-CoA + ETF-Oxidized + PROTON cy <-> 3-Methylbut-2-enoyl-CoA + ETF-Reduced  (cytosol)
   Genes: G-12368 or G-9098 or EG11811

36. _METHYLCROTONYL_COA_CARBOXYLASE_RXN_Meus
   3-Methylbut-2-enoyl-CoA + Bicarbonate + ATP <-> 3-Methylglutaconyl-CoA + ADP + Phosphate + PROTON cy  (cytosol)
   Genes: HS01269 or HS05575 or G-12380 or G-12381

37. _GAPOXNPHOSPHN_RXN_Meus
   Glyceraldehyde 3-phosphate + Phosphate + NAD+ <-> PROTON cy + 3-Phospho-D-glyceroyl phosphate + NADH  (cytosol)
   Genes: G-222 or G-200 or G-6981 or G-9865 or AT3G26650 or G-125 or G-9973 or G-10014 or G-14646 or HS03433 or HS02793 or EG10367

38. _PHOSGLYPHOS_RXN_Meus
   3-Phospho-D-glyceroyl phosphate + ADP <-> 3-Phospho-D-glycerate + ATP  (cytosol)
   Genes: G-399 or G-221 or G-201 or G-17677 or G-126 or G-10015 or HS10215 or HS02359 or EG10703

39. _3PGAREARR_RXN_Meus
   3-Phospho-D-glycerate <-> D-Glycerate 2-phosphate  (cytosol)
   Genes: G-202 or G-3786 or G-3787 or G-9857 or G-11105 or G-11106 or SYNPCC7942_0485 or EG12296

40. _RXN_15513_Meus
   3-Phospho-D-glycerate <-> D-Glycerate 2-phosphate  (cytosol)
   Genes: EG11699 or YKL152C or HS09121 or HS10286 or HS10491 or G-3784

41. _2PGADEHYDRAT_RXN_Meus
   D-Glycerate 2-phosphate <-> Phosphoenolpyruvate + H2O  (cytosol)
   Genes: G-223 or G-203 or G-3282 or G-9181 or AT2G36530 or G-9856 or G-128 or G-9979 or G-11103 or HS01152 or HS10646 or HS03116 or YHR174W or SYNPCC7942_0639 or EG10258

42. _PEPCARBOX_RXN_Meus
   Phosphoenolpyruvate + Bicarbonate -> Phosphate + Oxaloacetate  (cytosol)
   Genes: G-41 or G-2883 or G-11098 or AT3G14940 or EG10756

43. _MALATE_DEH_RXN_Meus
   Oxaloacetate + NADH + PROTON cy <-> L-Malate + NAD+  (cytosol)
   Genes: G-3283 or G185E-5411 or G-9929 or HS07366 or AT5G09660 or AT1G53240 or AT2G22780 or G-15177 or G-15187 or AT3G47520 or HS00361 or G-17775 or EG10576

44. _FUMHYDR_RXN_Meus
   L-Malate <-> Fumarate + H2O  (cytosol)
   Genes: HP1325 or G185E-5263 or HS01735 or AT5G50950 or G-17782 or EG10357 or EG10356 or EG11162 or G6903 or EG10358

45. _AICARSYN_RXN_Meus
   (S)-2-[5-Amino-1-(5-phospho-D-ribosyl)imidazole-4-carboxamido]succinate <-> Fumarate + 5-Amino-1-(5-Phospho-D-ribosyl)imidazole-4-carboxamide  (cytosol)
   Genes: YLR359W or HS02059 or G-34506 or EG11314

46. _AICARTRANSFORM_RXN_Meus
   5-Amino-1-(5-Phospho-D-ribosyl)imidazole-4-carboxamide + 10-Formyltetrahydrofolate <-> 5-Formamido-1-(5-phospho-D-ribosyl)imidazole-4-carboxamide + 5,6,7,8-Tetrahydrofolate  (cytosol)
   Genes: YMR120C or YLR028C or HS06490 or EG10795

47. _IMPCYCLOHYDROLASE_RXN_Meus
   5-Formamido-1-(5-phospho-D-ribosyl)imidazole-4-carboxamide -> IMP + H2O  (cytosol)
   Genes: G-11183 or YMR120C or YLR028C or HS06490 or EG10795

48. _ADENYLOSUCCINATE_SYNTHASE_RXN_Meus
   1-deoxy-1-(N6-lysino)-D-fructose + IMP + GTP -> 2 PROTON cy + N6-(1,2-Dicarboxyethyl)-AMP + Phosphate + GDP  (cytosol)
   Genes: YNL220W or AT3G57610 or EG10790

49. _AMPSYN_RXN_Meus
   N6-(1,2-Dicarboxyethyl)-AMP -> Fumarate + AMP  (cytosol)
   Genes: YLR359W or HS02059 or G-34506 or EG11314

50. _ASPARTASE_RXN_Meus
   Ammonia + Fumarate -> 1-deoxy-1-(N6-lysino)-D-fructose  (cytosol)
   Genes: EG10095

51. _ARGSUCCINSYN_RXN_Meus
   1-deoxy-1-(N6-lysino)-D-fructose + L-Citrulline + ATP -> PROTON cy + N(omega)-(L-Arginino)succinate + Diphosphate + AMP  (cytosol)
   Genes: G-294 or YOL058W or HS05425

52. _ARGSUCCINLYA_RXN_Meus
   N(omega)-(L-Arginino)succinate -> L-Arginine + Fumarate  (cytosol)
   Genes: G-295 or YHR018C or HS10034 or EG11223

53. _ARGINASE_RXN_Meus
   H2O + L-Arginine -> Urea + Ornithine  (cytosol)
   Genes: G-288 or HS04231 or HS01388 or YPL111W or G-9005 or AT4G08900 or G-11434 or G-11435

54. _ORNCARBAMTRANSFER_RXN_Meus
   Ornithine + Carbamoyl phosphate <-> PROTON cy + L-Citrulline + Phosphate  (cytosol)
   Genes: G-293 or G-185 or G-149 or YJL088W or HS00516 or AT1G75330 or G-17817 or EG10067 or EG10069

55. _N_ACETYLGLUTPREDUCT_RXN_Meus
   PROTON cy + N-Acetyl-L-glutamyl 5-phosphate + NADPH <-> N-Acetyl-L-glutamate 5-semialdehyde + NADP+ + Phosphate  (cytosol)
   Genes: G-291 or YER069W or EG10065

56. _PHOSPHORIBULOKINASE_RXN_Meus
   D-Ribulose 5-phosphate + ATP <-> PROTON cy + D-Ribulose 1,5-bisphosphate + ADP  (cytosol)
   Genes: G-396 or AT1G32060

57. _RIBULOSE_BISPHOSPHATE_CARBOXYLASE_RXN_Meus
   CO2 + D-Ribulose 1,5-bisphosphate + H2O -> 2 3-Phospho-D-glycerate + 2 PROTON cy  (cytosol)
   Genes: G-526 or G-527 or G-10107 or G-10114 or AT5G38430 or AT1G67090 or AT5G38410 or ATCG00490 or AT5G38420 Closed in the default model.

58. _PGLYCDEHYDROG_RXN_Meus
   3-Phospho-D-glycerate + NAD+ <-> PROTON cy + 3-Phosphohydroxypyruvate + NADH  (cytosol)
   Genes: G-7941 or AT1G17745 or HS01776 or G-58360 or EG10944

59. _PSERTRANSAM_RXN_Meus
   L-Glutamate + 3-Phosphohydroxypyruvate <-> O-Phospho-L-serine + 2-Oxoglutarate  (cytosol)
   Genes: G-7964 or AT4G35630 or G-12236 or G-12235 or HS05946 or G-58361 or EG10946

60. _RXN_7774_Meus
   PROTON cy + 2-Oxoglutarate -> Succinic semialdehyde + CO2  (cytosol)
   Genes: G-10533 or G-14847

61. _SUCCSEMIALDDEHYDROG_RXN_Meus
   Succinic semialdehyde + NADP+ + H2O -> Succinate + NADPH + 2 PROTON cy  (cytosol)
   Genes: G185E-4354 or G-12089 or G-14848 or G-14940 or EG11329

62. _12113_RXN_Meus
   3-Phospho-D-glyceroyl phosphate + NADPH + PROTON cy -> Glyceraldehyde 3-phosphate + Phosphate + NADP+  (cytosol)
   Genes: AT3G26650

63. _TRIOSEPISOMERIZATION_RXN_Meus
   Dihydroxyacetone phosphate <-> Glyceraldehyde 3-phosphate  (cytosol)
   Genes: G-401 or G-221 or G-199 or G-9174 or AT3G55440 or G-9939 or G-9940 or G-11104 or G-11158 or HS03441 or EG11015

64. _F16ALDOLASE_RXN_Meus
   1,6-di-O-phosphono-beta-D-fructofuranose <-> Dihydroxyacetone phosphate + Glyceraldehyde 3-phosphate  (cytosol)
   Genes: G-402 or G-403 or G-198 or G-9173 or G-17679 or G-17678 or G-9937 or G-11159 or G-11161 or HS03200 or HS07647 or HS06234 or EG10282 or G7129

65. _SEDOBISALDOL_RXN_Meus
   Dihydroxyacetone phosphate + D-Erythrose 4-phosphate <-> Sedoheptulose 1,7-bisphosphate  (cytosol)
   Genes: G-402 or G-403 or EG10282

66. _SEDOHEPTULOSE_BISPHOSPHATASE_RXN_Meus
   H2O + Sedoheptulose 1,7-bisphosphate -> Sedoheptulose 7-phosphate + Phosphate  (cytosol)
   Genes: G-11888

67. _1TRANSKETO_RXN_Meus
   Sedoheptulose 7-phosphate + Glyceraldehyde 3-phosphate <-> D-Ribose 5-phosphate + D-Xylulose 5-phosphate  (cytosol)
   Genes: G-404 or G-165 or EG12100 or EG11427

68. _RIB5PISOM_RXN_Meus
   D-Ribose 5-phosphate <-> D-Ribulose 5-phosphate  (cytosol)
   Genes: G-395 or EG11827 or EG11443

69. _RIBULP3EPIM_RXN_Meus
   D-Xylulose 5-phosphate <-> D-Ribulose 5-phosphate  (cytosol)
   Genes: G-394 or G-164 or G-7583 or M004

70. _DARAB5PISOM_RXN_Meus
   D-Ribulose 5-phosphate <-> D-Arabinose 5-phosphate  (cytosol)
   Genes: AT3G54690 or EG10973 or G7662

71. _RXN_16804_Meus
   D-Arabinose 5-phosphate <-> 5-O-phosphonato-D-arabinofuranose  (cytosol)

72. _KDO_8PSYNTH_RXN_Meus
   5-O-phosphonato-D-arabinofuranose + H2O + Phosphoenolpyruvate -> 3-deoxy-8-O-phosphono-alpha-D-manno-oct-2-ulopyranosonic acid + Phosphate  (cytosol)
   Genes: AT1G79500 or EG10518

73. _KDO_8PPHOSPHAT_RXN_Meus
   3-deoxy-8-O-phosphono-alpha-D-manno-oct-2-ulopyranosonic acid + H2O -> 3-Deoxy-D-manno-2-octulosonate + Phosphate  (cytosol)
   Genes: GCQ7-3299

74. _CPM_KDOSYNTH_RXN_Meus
   3-Deoxy-D-manno-2-octulosonate + CTP <-> CMP-3-deoxy-alpha-D-manno-octulosonic acid + Diphosphate  (cytosol)
   Genes: G-9254 or EG10519

75. _KDOTRANS2_RXN_Meus
   CMP-3-deoxy-alpha-D-manno-octulosonic acid + KDO-lipid IV(A) <-> KDO(2)-lipid IV(A) + CMP + PROTON cy  (cytosol)
   Genes: G-11884 or G-11886 or EG10520

76. _P_PANTOCYSDECARB_RXN_Meus
   PROTON cy + N-((R)-4-Phosphopantothenoyl)-L-cysteine -> (2R)-2-Hydroxy-N-(3-((2-mercaptoethyl)amino)-3-oxopropyl)-3,3-dimethyl-4-(phosphonooxy)butanamide + CO2  (cytosol)
   Genes: AT3G18030 or YKR072C or YOR054C or YKL088W or HS13735 or EG10004

77. _PANTEPADENYLYLTRAN_RXN_Meus
   PROTON cy + (2R)-2-Hydroxy-N-(3-((2-mercaptoethyl)amino)-3-oxopropyl)-3,3-dimethyl-4-(phosphonooxy)butanamide + ATP -> Dephospho-CoA + Diphosphate  (cytosol)
   Genes: AT2G18250 or YGR277C or HS00931 or EG11190

78. _DEPHOSPHOCOAKIN_RXN_Meus
   Dephospho-CoA + ATP -> PROTON cy + CoA + ADP  (cytosol)
   Genes: AT2G27490 or YDR196C or HS00931 or EG12312

79. _ASPARTATE_SEMIALDEHYDE_DEHYDROGENASE_RXN_Meus
   4-Phospho-L-aspartate + NADPH + PROTON cy <-> L-Aspartate 4-semialdehyde + Phosphate + NADP+  (cytosol)
   Genes: G-55013 or G-5064 or AT1G14810 or G-12137 or G-58241 or EG10088

80. _R101_RXN_Meus
   L-Aspartate 4-semialdehyde + L-Glutamate -> L-2,4-Diaminobutanoate + 2-Oxoglutarate  (cytosol)
   Genes: G-130 or G-18 or G-11721 or G-11911 or G-12135 or G-58273

81. _2_OXOGLUTARATE_SYNTHASE_RXN_Meus
   CO2 + PROTON cy + 2 Reduced ferredoxin + Succinyl-CoA <-> 2-Oxoglutarate + CoA + 2 Oxidized ferredoxin  (cytosol)
   Genes: HP0591 or HP0590 or HP0589 or HP0588 or G-9205 or G-9204 or G-9742 or G-9741 or G-9740 or G-9739 or G185E-6687 or G185E-6686 or G-9244

82. _RXN_7751_Meus
   (2S,3S)-2-amino-3-methylbutanedioate + 2-Oxoglutarate <-> L-Glutamate + (2S)-2-methyl-3-oxobutanedioic acid  (cytosol)

83. _N_ACETYLTRANSFER_RXN_Meus
   L-Glutamate + Acetyl-CoA -> PROTON cy + N-Acetyl-L-glutamate + CoA  (cytosol)
   Genes: G-289 or YJL071W or G18NG-12357 or YMR062C or EG10063

84. _ACETYLGLUTKIN_RXN_Meus
   N-Acetyl-L-glutamate + ATP <-> N-Acetyl-L-glutamyl 5-phosphate + ADP  (cytosol)
   Genes: G-290 or YER069W or EG10064

85. _DIAMINOPIMDECARB_RXN_Meus
   Meso-2,6-Diaminoheptanedioate + PROTON cy -> L-Lysine + CO2  (cytosol)
   Genes: G-5081 or AT3G14390 or AT5G11880 or EG10549

86. _6327_RXN_Meus
   OJZCATPXPWFLHF-HPUCEMLMSA-N + L-Lysine + ATP <-> PROTON cy + Phosphate + UDP-N-acetylmuramoyl-L-alanyl-gamma-D-glutamyl-L-lysine + ADP  (cytosol)
   Genes: G-9473 or G-12446

87. _63210_RXN_Meus
   UDP-N-acetylmuramoyl-L-alanyl-gamma-D-glutamyl-L-lysine + D-Alanyl-D-alanine + ATP <-> PROTON cy + UDP-N-acetylmuramoyl-L-alanyl-D-glutamyl-L-lysyl-D-alanyl-D-alanine + Phosphate + ADP  (cytosol)
   Genes: G-9475

88. _DTDPGLUCOSEPP_RXN_Meus
   DTTP + 1-O-phosphono-alpha-D-glucopyranose + PROTON cy <-> DTDPglucose + Diphosphate  (cytosol)
   Genes: G-14788 or G-14824 or G-14872 or G-14873 or G-14891 or G-15268 or G-15349 or G-16079 or G-17639 or G-17851 or G-17882 or G-27219 or G-12396 or G-44102 or G-44655 or G-58749 or EG11454 or EG11978

89. _DTDPGLUCDEHYDRAT_RXN_Meus
   DTDPglucose -> H2O + DTDP-4-dehydro-6-deoxy-D-glucose  (cytosol)
   Genes: G-14772 or G-14822 or G-14871 or G-14874 or G-14890 or G-15269 or G-15350 or G-16080 or G-17640 or G-17852 or G-17881 or G-27220 or G-12397 or G-44101 or G-44656 or EG11453 or EG12412

90. _DTDPDEHYDRHAMEPIM_RXN_Meus
   DTDP-4-dehydro-6-deoxy-D-glucose -> DTDP-4-KETO-L-RHAMNOSE  (cytosol)
   Genes: G-15270 or G-16081 or G-27221 or G-44657 or AT1G63000 or EG11979

91. _DTDPDEHYRHAMREDUCT_RXN_Meus
   DTDP-4-KETO-L-RHAMNOSE + NADPH + PROTON cy <-> Thymidine 5'-(trihydrogen diphosphate), P'-(6-deoxy-beta-L-mannopyranosyl) ester + NADP+  (cytosol)
   Genes: G-15271 or G-27222 or AT1G63000

92. _RFFTRANS_RXN_Meus
   DTDP-4-dehydro-6-deoxy-D-glucose + L-Glutamate <-> UIVJXHWSIFBBCY-FQLHZTMTSA-M + 2-Oxoglutarate  (cytosol)
   Genes: EG11456

93. _RXN_12912_Meus
   2-Oxoglutarate + Aminated-Amine-Donors <-> L-Glutamate + Deaminated-Amine-Donors  (cytosol)

94. _GLUTAMATE_N_ACETYLTRANSFERASE_RXN_Meus
   L-Glutamate + N2-Acetyl-L-ornithine -> N-Acetyl-L-glutamate + Ornithine  (cytosol)
   Genes: G-289 or YMR062C

95. _ACETYLORNDEACET_RXN_Meus
   N2-Acetyl-L-ornithine + H2O <-> Ornithine + Acetate  (cytosol)
   Genes: G-298 or EG11286

96. _ACETATEKIN_RXN_Meus
   ADP + Acetyl phosphate <-> ATP + Acetate  (cytosol)
   Genes: G-103 or G-383 or G-229 or G-154 or G-10260 or GIO2-1257 or STM2468 or STM2469 or G-58764 or EG11809 or EG10027

97. _R322_RXN_Meus
   Precorrin 5 + (S)-S-adenosyl-L-methionine + H2O <-> Acetate + S-Adenosyl-L-homocysteine + Precorrin 6A + 2 PROTON cy  (cytosol)
   Genes: G-499

98. _RXN_9229_Meus
   (S)-S-adenosyl-L-methionine + 2-heptaprenyl-3-methyl-5-hydroxy-6-methoxy-1,4-benzoquinol <-> PROTON cy + 2-[(2E,6E,10E,14E,18E,22E)-3,7,11,15,19,23,27-heptamethyloctacosa-2,6,10,14,18,22,26-heptaen-1-yl]-5,6-dimethoxy-3-methylbenzene-1,4-diol + S-Adenosyl-L-homocysteine  (cytosol)

99. _RXN_9227_Meus
   (S)-S-adenosyl-L-methionine + 2-[(2E,6E,10E,14E,18E,22E)-3,7,11,15,19,23,27-heptamethyloctacosa-2,6,10,14,18,22,26-heptaen-1-yl]-6-methoxybenzene-1,4-diol <-> PROTON cy + 2-methoxy-3-methyl-6-all-trans-heptaprenyl-1,4-benzoquinol + S-Adenosyl-L-homocysteine  (cytosol)

100. _RXN_9225_Meus
   (S)-S-adenosyl-L-methionine + 2-heptaprenyl-6-hydroxyphenol <-> PROTON cy + 2-[(2E,6E,10E,14E,18E,22E)-3,7,11,15,19,23,27-heptamethyloctacosa-2,6,10,14,18,22,26-heptaen-1-yl]-6-methoxyphenol + S-Adenosyl-L-homocysteine  (cytosol)

101. _RXN_9242_Meus
   (S)-S-adenosyl-L-methionine + 2-methoxy-6-[(2E,6E,10E,14E,18E,22E,26E,30E)-3,7,11,15,19,23,27,31,35-nonamethylhexatriaconta-2,6,10,14,18,22,26,30,34-nonaen-1-yl]benzene-1,4-diol <-> PROTON cy + 2-methoxy-3-methyl-6-all-trans-nonaprenyl-1,4-benzoquinol + S-Adenosyl-L-homocysteine  (cytosol)

102. _21164_RXN_Meus
   (S)-S-adenosyl-L-methionine + 3-demethylubiquinol-9 <-> PROTON cy + 2,3-dimethoxy-5-methyl-6-[(2E,6E,10E,14E,18E,22E,26E,30E)-3,7,11,15,19,23,27,31,35-nonamethylhexatriaconta-2,6,10,14,18,22,26,30,34-nonaen-1-yl]benzene-1,4-diol + S-Adenosyl-L-homocysteine  (cytosol)
   Genes: G-10586

103. _RXN_9240_Meus
   (S)-S-adenosyl-L-methionine + 2-nonaprenyl-6-hydroxyphenol <-> PROTON cy + 2-methoxy-6-(all-trans-nonaprenyl)phenol + S-Adenosyl-L-homocysteine  (cytosol)

104. _RXN_9237_Meus
   (S)-S-adenosyl-L-methionine + 2-decaprenyl-5-hydroxy-6-methoxy-3-methyl-1,4-benzoquinol <-> PROTON cy + Q10h2 + S-Adenosyl-L-homocysteine  (cytosol)
   Genes: HS05632 or G-55027

105. _RXN_9235_Meus
   (S)-S-adenosyl-L-methionine + 2-[(2E,6E,10E,14E,18E,22E,26E,30E,34E)-3,7,11,15,19,23,27,31,35,39-decamethyltetraconta-2,6,10,14,18,22,26,30,34,38-decaen-1-yl]-6-methoxybenzene-1,4-diol <-> PROTON cy + 2-decaprenyl-6-methoxy-3-methyl-1,4-benzoquinol + S-Adenosyl-L-homocysteine  (cytosol)
   Genes: HS03347 or G-55028

106. _RXN_9233_Meus
   (S)-S-adenosyl-L-methionine + 2-decaprenyl-6-hydroxyphenol <-> PROTON cy + 2-[(2E,6E,10E,14E,18E,22E,26E,30E,34E)-3,7,11,15,19,23,27,31,35,39-decamethyltetraconta-2,6,10,14,18,22,26,30,34,38-decaen-1-yl]-6-methoxyphenol + S-Adenosyl-L-homocysteine  (cytosol)
   Genes: G-55027

107. _RXN_11475_Meus
   (S)-S-adenosyl-L-methionine + Malonyl-[acyl-carrier protein] <-> Malonyl-[acp] methyl ester + S-Adenosyl-L-homocysteine  (cytosol)
   Genes: EG10119

108. _2_OCTAPRENYL_6_OHPHENOL_METHY_RXN_Meus
   (S)-S-adenosyl-L-methionine + 2-Octaprenyl-6-hydroxyphenol <-> PROTON cy + 2-Octaprenyl-6-methoxyphenol + S-Adenosyl-L-homocysteine  (cytosol)
   Genes: EG11143

109. _2_OCTAPRENYL_6_METHOXYPHENOL_HYDROX_RXN_Meus
   2-Octaprenyl-6-methoxyphenol + O2 + NADPH + PROTON cy -> 2-Octaprenyl-6-methoxy-1,4-benzoquinol + H2O + NADP+  (cytosol)
   Genes: G-55024 or EG11324

110. _2_OCTAPRENYL_METHOXY_BENZOQ_METH_RXN_Meus
   (S)-S-adenosyl-L-methionine + 2-Octaprenyl-6-methoxy-1,4-benzoquinol <-> PROTON cy + S-Adenosyl-L-homocysteine + 2-Octaprenyl-3-methyl-6-methoxy- 1,4-benzoquinol  (cytosol)
   Genes: EG11473

111. _DHHB_METHYLTRANSFER_RXN_Meus
   (S)-S-adenosyl-L-methionine + 2-Octaprenyl-3-methyl-5-hydroxy-6-methoxy-1,4-benzoquinol <-> PROTON cy + Ubiquinol-8 + S-Adenosyl-L-homocysteine  (cytosol)
   Genes: EG11143

112. _RXN_13826_Meus
   (S)-S-adenosyl-L-methionine + NNXVOJHDIACVHI-DLNMIVMTSA-H <-> Precorrin 8 + S-Adenosyl-L-homocysteine + 2 PROTON cy  (cytosol)
   Genes: G-489

113. _RXN_13824_Meus
   (S)-S-adenosyl-L-methionine + Precorrin 6B + PROTON cy <-> NNXVOJHDIACVHI-DLNMIVMTSA-H + S-Adenosyl-L-homocysteine + CO2  (cytosol)
   Genes: G-489

114. _RXN_8675_Meus
   (S)-S-adenosyl-L-methionine + 3,3',3'',3'''-[(12S,13S)-3,8,13,17-tetrakis(carboxymethyl)-13-methyl-5,10,12,13,20,24-hexahydroporphyrin-2,7,12,18-tetrayl]tetrapropanoic acid <-> S-Adenosyl-L-homocysteine + Dihydrosirohydrochlorin  (cytosol)
   Genes: G-508 or STM3477 or G-9411 or G3O-32035 or EG10188

115. _211133_RXN_Meus
   (S)-S-adenosyl-L-methionine + Precorrin 4 <-> Precorrin 5 + S-Adenosyl-L-homocysteine + PROTON cy  (cytosol)
   Genes: G-498

116. _211131_RXN_Meus
   (S)-S-adenosyl-L-methionine + Precorrin 3B <-> 2 PROTON cy + Precorrin 4 + S-Adenosyl-L-homocysteine  (cytosol)
   Genes: G-497

117. _211130_RXN_Meus
   (S)-S-adenosyl-L-methionine + Dihydrosirohydrochlorin <-> PROTON cy + S-Adenosyl-L-homocysteine + Precorrin 3 A  (cytosol)
   Genes: G-509

118. _UROPORIIIMETHYLTRANSA_RXN_Meus
   (S)-S-adenosyl-L-methionine + Uroporphyrinogen III <-> PROTON cy + S-Adenosyl-L-homocysteine + 3,3',3'',3'''-[(12S,13S)-3,8,13,17-tetrakis(carboxymethyl)-13-methyl-5,10,12,13,20,24-hexahydroporphyrin-2,7,12,18-tetrayl]tetrapropanoic acid  (cytosol)
   Genes: G-508 or G-9411 or STM3477 or G3O-32035 or EG10188

119. _RXN1G_2527_Meus
   (S)-S-adenosyl-L-methionine + a cis,cis-delta19-37-C56:2-[acp] + H2O <-> a cis-delta19-37-hydroxy-38-methyl-C57:1-[acp] + S-Adenosyl-L-homocysteine + PROTON cy  (cytosol)
   Genes: G185E-4785

120. _RXN_15342_Meus
   (S)-S-adenosyl-L-methionine + a trans-delta18-37-hydroxy-20,38-dimethyl-C58:1-[acp] <-> a trans-delta18-37-methoxy-20,38-dimethyl-C58:1-[acp] + S-Adenosyl-L-homocysteine + PROTON cy  (cytosol)
   Genes: G185E-4786

121. _RXN_15340_Meus
   (S)-S-adenosyl-L-methionine + a cis-delta19-37-hydroxy-38-methyl-C57:1-[acp] <-> a cis-delta19-37-methoxy-38-methyl-C57:1-[acp] + S-Adenosyl-L-homocysteine + PROTON cy  (cytosol)
   Genes: G185E-4786

122. _RXN1G_3660_Meus
   (S)-S-adenosyl-L-methionine + a cis-delta21-39-hydroxy-40-methyl-C59:1-[acp] <-> a trans-delta20-39-hydroxy-40-methyl-C60:1-[acp] + S-Adenosyl-L-homocysteine + PROTON cy  (cytosol)
   Genes: G185E-4788

123. _RXN1G_3641_Meus
   (S)-S-adenosyl-L-methionine + a cis-delta21-39-oxo-40-methyl-C59:1-[acp] <-> a cis-keto-C60-meroacyl-[acp] + S-Adenosyl-L-homocysteine + PROTON cy  (cytosol)
   Genes: G185E-4787

124. _RXN1G_3613_Meus
   (S)-S-adenosyl-L-methionine + a cis,cis-delta21,39-C58:2-[acp] + H2O <-> a cis-delta21-39-hydroxy-40-methyl-C59:1-[acp] + S-Adenosyl-L-homocysteine + PROTON cy  (cytosol)
   Genes: G185E-4785

125. _RXN1G_3256_Meus
   (S)-S-adenosyl-L-methionine + a trans-delta18-37-methoxy-20,38-dimethyl-C58:1-[acp] <-> a trans-methoxy-C60-meroacyl-[acp] + S-Adenosyl-L-homocysteine + PROTON cy  (cytosol)
   Genes: G185E-4635

126. _RXN1G_3232_Meus
   (S)-S-adenosyl-L-methionine + a cis-delta19-37-hydroxy-38-methyl-C57:1-[acp] <-> a trans-delta18-37-hydroxy-20,38-dimethyl-C58:1-[acp] + S-Adenosyl-L-homocysteine + PROTON cy  (cytosol)
   Genes: G185E-4788

127. _RXN1G_2544_Meus
   (S)-S-adenosyl-L-methionine + a cis-delta19-37-methoxy-38-methyl-C57:1-[acp] <-> a cis-methoxy-C59-meroacyl-[acp] + S-Adenosyl-L-homocysteine + PROTON cy  (cytosol)
   Genes: G185E-4787

128. _RXN1G_45_Meus
   2 (S)-S-adenosyl-L-methionine + a cis,cis-delta19,31-C50:2-[acp] <-> 2 S-Adenosyl-L-homocysteine + 2 PROTON cy + a C52-alpha-meroacyl-[acp]  (cytosol)
   Genes: G185E-4787 or G185E-4597

129. _RXN_7605_Meus
   (S)-S-adenosyl-L-methionine + Demethylated-methyl-acceptors <-> S-Adenosyl-L-homocysteine + Methylated-methyl-acceptors + PROTON cy  (cytosol)

130. _ADENOSYLHOMOCYSTEINASE_RXN_Meus
   S-Adenosyl-L-homocysteine + H2O <-> L-Homocysteine + Adenosine  (cytosol)
   Genes: G-6562 or HS02273

131. _RXN_15131_Meus
   L-Cystathionine <-> 2amac + L-Homocysteine  (cytosol)

132. _RXN_15124_Meus
   2amac <-> 2-iminiopropanoate  (cytosol)
   Genes: G-6543 or HS05952 or HS06616 or EG10990 or G7624 or EG10930 or EG11623 or AT4G23600 or G-7984 or HS04050 or G7622 or EG10193 or EG10192 or EG11005 or G-17745 or EG10249 or G-7983 or HS06422 or G-11453 or G-12196 or G-12230 or EG10564 or EG10583 or G7038 or YGL184C or G-58293 or YFR055W or AT3G57050

133. _RXN_15127_Meus
   2-iminiopropanoate + H2O -> Pyruvate + Ammonia  (cytosol)
   Genes: STM4458

134. _DLACTDEHYDROGNAD_RXN_Meus
   Pyruvate + NADH + PROTON cy -> D-Lactate + NAD+  (cytosol)
   Genes: G-6662 or G-9945 or G-11851 or GIO2-1460 or G592

135. _PYRUVFORMLY_RXN_Meus
   Pyruvate + CoA -> Formate + Acetyl-CoA  (cytosol)
   Genes: G-9371 or G-9974 or G-15453 or EG10701 or G7627

136. _CITSYN_RXN_Meus
   Acetyl-CoA + H2O + Oxaloacetate -> Citrate + CoA + PROTON cy  (cytosol)
   Genes: HP0026 or G185E-5050 or HS00768 or G-12149 or AT2G44350 or G-12552 or G-15977 or YPR001W or EG10402

137. _ACONITATEDEHYDR_RXN_Meus
   Citrate <-> Cis-Aconitate + H2O  (cytosol)
   Genes: G185E-5659 or G-10385 or G-10384 or G-12154 or AT4G35830 or HS02077 or HS04597 or YLR304C or EG12316 or EG11325

138. _ACONITATEHYDR_RXN_Meus
   Cis-Aconitate + H2O <-> (+)-threo-isocitric acid  (cytosol)
   Genes: G185E-5659 or AT4G35830 or HS04597 or HS02077 or YLR304C or EG12316 or EG11325

139. _ISOCIT_CLEAV_RXN_Meus
   (+)-threo-isocitric acid <-> Glyoxylate + Succinate  (cytosol)
   Genes: AT3G21720 or G185E-4594 or EG10022

140. _MALSYN_RXN_Meus
   Acetyl-CoA + H2O + Glyoxylate -> PROTON cy + L-Malate + CoA  (cytosol)
   Genes: G185E-6032 or AT5G03860 or YNL117W or YIR031C or G-16070 or HS04862 or EG20080 or EG10023

141. _11139_RXN_Meus
   L-Malate + NAD+ -> Pyruvate + CO2 + NADH  (cytosol)
   Genes: EG10948 or G-44091 or G-17799 or YKL029C

142. _PEPSYNTH_RXN_Meus
   H2O + Pyruvate + ATP <-> 2 PROTON cy + Phosphate + Phosphoenolpyruvate + AMP  (cytosol)
   Genes: G-58335 or EG10759

143. _25119_RXN_Meus
   Shikimate 5-phosphate + Phosphoenolpyruvate <-> 5-O-(1-Carboxyvinyl)-3-phosphoshikimate + Phosphate  (cytosol)
   Genes: G-284 or YDR127W or EG10073

144. _CHORISMATE_SYNTHASE_RXN_Meus
   5-O-(1-Carboxyvinyl)-3-phosphoshikimate -> Phosphate + Chorismate  (cytosol)
   Genes: G-285 or EG10075

145. _ANTHRANSYN_RXN_Meus
   Chorismate + L-Glutamine -> PROTON cy + Anthranilate + L-Glutamate + Pyruvate  (cytosol)
   Genes: G-239 or G-238 or G-2664 or G-2663 or G-10719 or G-12314 or G-12315 or G-12316 or G-12317 or EG11027 or EG11028

146. _PRTRANS_RXN_Meus
   Anthranilate + 5-Phospho-alpha-D-ribose 1-diphosphate -> N-(5-Phospho-D-ribosyl)anthranilate + Diphosphate  (cytosol)
   Genes: G-239 or EG11027

147. _PRAISOM_RXN_Meus
   N-(5-Phospho-D-ribosyl)anthranilate <-> 1-(2-Carboxyphenylamino)-1-deoxy-D-ribulose 5-phosphate  (cytosol)
   Genes: G-231 or G-34499 or EG11026

148. _IGPSYN_RXN_Meus
   PROTON cy + 1-(2-Carboxyphenylamino)-1-deoxy-D-ribulose 5-phosphate -> C'-(3-Indolyl)-glycerol 3-phosphate + CO2 + H2O  (cytosol)
   Genes: G-232 or G-2641 or G-2662 or EG11026

149. _RXN0_2381_Meus
   C'-(3-Indolyl)-glycerol 3-phosphate <-> Indole + Glyceraldehyde 3-phosphate  (cytosol)
   Genes: G-233 or G-2621 or G-7842 or G-7841 or EG11024

150. _2TRANSKETO_RXN_Meus
   Beta-D-Fructose 6-phosphate + Glyceraldehyde 3-phosphate <-> D-Erythrose 4-phosphate + D-Xylulose 5-phosphate  (cytosol)
   Genes: G-404 or G-165 or EG12100 or EG11427

151. _TRANSALDOL_RXN_Meus
   Sedoheptulose 7-phosphate + Glyceraldehyde 3-phosphate <-> Beta-D-Fructose 6-phosphate + D-Erythrose 4-phosphate  (cytosol)
   Genes: EG11556

152. _ERYTH4PDEHYDROG_RXN_Meus
   D-Erythrose 4-phosphate + NAD+ + H2O -> 4-Phospho-D-erythronate + NADH + 2 PROTON cy  (cytosol)
   Genes: EG10368

153. _ERYTHRON4PDEHYDROG_RXN_Meus
   4-Phospho-D-erythronate + NAD+ <-> PROTON cy + 2-Oxo-3-hydroxy-4-phosphobutanoate + NADH  (cytosol)
   Genes: G0-9461

154. _PSERTRANSAMPYR_RXN_Meus
   2-Oxo-3-hydroxy-4-phosphobutanoate + L-Glutamate <-> O-Phospho-4-hydroxy-L-threonine + 2-Oxoglutarate  (cytosol)
   Genes: HS05946 or EG10946

155. _2OXOGLUTARATEDEH_RXN_Meus
   2-Oxoglutarate + CoA + NAD+ -> Succinyl-CoA + CO2 + NADH  (cytosol)
   Genes: EG10979 or EG10980 or EG10543 or HS01727 or HS04324 or HS02832 or SYNPCC7942_1198

156. _HOMSUCTRAN_RXN_Meus
   L-Homoserine + Succinyl-CoA -> O-Succinyl-L-homoserine + CoA  (cytosol)
   Genes: EG10581

157. _O_SUCCHOMOSERLYASE_RXN_Meus
   O-Succinyl-L-homoserine + L-Cysteine -> L-Cystathionine + Succinate + PROTON cy  (cytosol)
   Genes: HP0106 or YJR130C or EG10582

158. _3_OXOACYL_ACP_SYNTH_RXN_Meus
   Saturated-Fatty-Acyl-ACPs + Malonyl-[acyl-carrier protein] + PROTON cy -> 3-oxoacyl-[acyl-carrier-protein] + CO2 + Acyl carrier protein  (cytosol)
   Genes: AT5G46290 or EG10274 or EG12606 Closed in the default model.

159. _UDPNACETYLGLUCOSAMACYLTRANS_RXN_Meus
   UDP-N-acetyl-D-glucosamine + (R)-3-Hydroxytetradecanoyl-[acyl-carrier protein] <-> UDP-3-O-(3-hydroxytetradecanoyl)-N-acetylglucosamine + Acyl carrier protein  (cytosol)
   Genes: EG10545

160. _UDPHYDROXYMYRGLUCOSAMNACETYLTRANS_RXN_Meus
   (R)-3-Hydroxytetradecanoyl-[acyl-carrier protein] + UDP-3-O-[(3R)-3-hydroxytetradecanoyl]-alpha-D-glucosamine <-> UDP-2,3-bis(3-hydroxytetradecanoyl)glucosamine + Acyl carrier protein + PROTON cy  (cytosol)
   Genes: EG10316

161. _231179_RXN_Meus
   Cis-hexadec-9-enoyl-[acyl-carrier protein] (n-C16:1) + Malonyl-[acyl-carrier protein] + PROTON cy <-> 3-oxo-cis-vaccenoyl-ACPs + CO2 + Acyl carrier protein  (cytosol)
   Genes: EG12606

162. _RXN_9556_Meus
   3-oxo-cis-vaccenoyl-ACPs + NADPH + PROTON cy <-> (R)-3-hydroxy-cis-vacc-11-enoyl-[acyl-carrier protein] + NADP+  (cytosol)
   Genes: EG11318

163. _RXN_9557_Meus
   (R)-3-hydroxy-cis-vacc-11-enoyl-[acyl-carrier protein] <-> a ( 2-trans-11-cis)-octadeca-2,11-dienoyl-[acyl-carrier protein] + H2O  (cytosol)
   Genes: EG11284

164. _RXN_9548_Meus
   Octadecanoyl-ACP (n-C18:0ACP) + H2O <-> Octadecanoate (n-C18:0) + Acyl carrier protein + PROTON cy  (cytosol)

165. _RXN_9632_Meus
   Palmitoyl-ACP (n-C16:0ACP) + Malonyl-[acyl-carrier protein] + PROTON cy <-> 3-Ketostearoyl-[acp] + CO2 + Acyl carrier protein  (cytosol)
   Genes: G-10790 or G185E-6762

166. _RXN_9633_Meus
   3-Ketostearoyl-[acp] + NADPH + PROTON cy <-> (R)-3-Hydroxyoctadecanoyl-[acyl-carrier protein] + NADP+  (cytosol)
   Genes: AT1G24360 or G185E-6762

167. _RXN_9634_Meus
   (R)-3-Hydroxyoctadecanoyl-[acyl-carrier protein] <-> Trans-octadec-2-enoyl-[acyl-carrier protein] + H2O  (cytosol)
   Genes: G185E-6762